Pseudomonas_aeruginosa_PA7_SEED_model (liaochen1988/Source_code_for_Pseudomonas_Metabolomics_Paper): Synthesis and degradation of ketone bodies
Organism: Pseudomonas paraeruginosa PA7
3 reactions and 4 genes.
The model file names no subsystems; reactions are grouped by the subsystem or pathway that their identifiers have in BiGG, VMH, KEGG or MetaCyc, so a group may be only a fragment of its pathway.

1. 3 Hydroxybutanoate NAD oxidoreductase, EC 1.1.1.30
   NAD + (R)-3-Hydroxybutanoate <=> NADH + H+ + Acetoacetate  (cytosol_0)
   Genes: fig|287.6657.peg.3237

2. succinyl CoA acetoacetate CoA transferase, EC 2.8.3.5
   Succinyl-CoA + Acetoacetate <=> Succinate + Acetoacetyl-CoA  (cytosol_0)
   Genes: fig|287.6657.peg.3245 or fig|287.6657.peg.3246

3. S 3 hydroxy 3 methylglutaryl CoA acetoacetate lyase acetyl CoA forming, EC 4.1.3.4
   HMG-CoA <=> Acetyl-CoA + Acetoacetate  (cytosol_0)
   Genes: fig|287.6657.peg.3229

Genes: fig|287.6657.peg.3245, fig|287.6657.peg.3246, fig|287.6657.peg.3237, fig|287.6657.peg.3229